One subsystem of Latilactobacillus_curvatus_ELA214117_testmultiplegenomes (TheMEMOLab/SalmonMicrobialGenomeAtlas_SMGA), a genome-scale metabolic model of Latilactobacillus curvatus: 9 reactions and 6 genes.
The model file names no subsystems; reactions are grouped by the subsystem or pathway that their identifiers have in BiGG, VMH, KEGG or MetaCyc, so a group may be only a fragment of its pathway.

1. 5 6 7 8 tetrahydrofolate NADP plus oxidoreductase, EC 1.5.1.3
   NADP+ + 5,6,7,8-Tetrahydrofolate <-> H+ + NADPH + 7,8-Dihydrofolate  (cytosol)
   Genes: Latilactobacillus_curvatus_ELA214117__testmultiplegenomes.RAST.CDS.704

2. dihydrofolate NADP plus oxidoreductase, EC 1.5.1.3
   NADP+ + 7,8-Dihydrofolate <-> H+ + NADPH + Folate  (cytosol)
   Genes: Latilactobacillus_curvatus_ELA214117__testmultiplegenomes.RAST.CDS.704

3. Formate tetrahydrofolate ligase ADP forming, EC 6.3.4.3
   ATP + Formate + 5,6,7,8-Tetrahydrofolate -> ADP + Phosphate + 10-Formyltetrahydrofolate  (cytosol)
   Genes: Latilactobacillus_curvatus_ELA214117__testmultiplegenomes.RAST.CDS.758

4. 5 10 Methenyltetrahydrofolate 5 hydrolase decyclizing, EC 3.5.4.9
   H2O + 5,10-Methenyltetrahydrofolate <-> H+ + 10-Formyltetrahydrofolate  (cytosol)
   Genes: Latilactobacillus_curvatus_ELA214117__testmultiplegenomes.RAST.CDS.159

5. 5 10 methylenetetrahydrofolate NADP plus oxidoreductase, EC 1.5.1.5
   NADP+ + 5,10-Methylenetetrahydrofolate <-> NADPH + 5,10-Methenyltetrahydrofolate  (cytosol)
   Genes: Latilactobacillus_curvatus_ELA214117__testmultiplegenomes.RAST.CDS.159

6. S Aminomethyldihydrolipoylprotein 6S tetrahydrofolate aminomethyltransferase ammonia forming, EC 2.1.2.10
   H2O + 5,10-Methenyltetrahydrofolate <-> H+ + 5-Formyltetrahydrofolate  (cytosol)
   Genes: Latilactobacillus_curvatus_ELA214117__testmultiplegenomes.RAST.CDS.375

7. 5 Formyltetrahydrofolate cyclo ligase ADP forming, EC 6.3.3.2
   ATP + 5-Formyltetrahydrofolate -> ADP + Phosphate + 5,10-Methenyltetrahydrofolate  (cytosol)
   Genes: Latilactobacillus_curvatus_ELA214117__testmultiplegenomes.RAST.CDS.527

8. R04326, EC 2.1.2.2
   2 H+ + 5,6,7,8-Tetrahydrofolate + N2-Formyl-N1-(5-phospho-D-ribosyl)glycinamide <-> H2O + 5,10-Methenyltetrahydrofolate + N1-(5-Phospho-D-ribosyl)glycinamide  (cytosol)
   Genes: Latilactobacillus_curvatus_ELA214117__testmultiplegenomes.RAST.CDS.171

9. 5 methyltetrahydrofolate NADP plus oxidoreductase, EC 1.5.1.20
   H+ + NADPH + 5,10-Methylenetetrahydrofolate -> NADP+ + 5-Methyltetrahydrofolate  (cytosol)
   Genes: unknown gene

Genes: Latilactobacillus_curvatus_ELA214117__testmultiplegenomes.RAST.CDS.704, Latilactobacillus_curvatus_ELA214117__testmultiplegenomes.RAST.CDS.758, Latilactobacillus_curvatus_ELA214117__testmultiplegenomes.RAST.CDS.159, Latilactobacillus_curvatus_ELA214117__testmultiplegenomes.RAST.CDS.375, Latilactobacillus_curvatus_ELA214117__testmultiplegenomes.RAST.CDS.527, Latilactobacillus_curvatus_ELA214117__testmultiplegenomes.RAST.CDS.171

Subsystem: One carbon pool by folate